Nitrogen cycle - Thermodesulfatator indicus
KEGG pathway tid01310
Organism: Thermodesulfatator indicus (Prokaryotes > Bacteria > Thermodesulfobacteriota > Thermodesulfatator)
The steps and any description are KEGG's general ones. This genome's genes are matched to them by orthology.
Class: Pathway map

This map is essentially the same as map00910 Nitrogen metabolism, but an emphasis here is how chemical compounds are transformed as a biogeochemical cycle and how different microorganisms are involved in specific transformation processes represented by KEGG module M numbers. They include: nitrogen fixation of converting atmospheric nitrogen to ammonia by diazotrophs, such as Rhizobium and Klebsiella, nitrification or oxidation of ammonia to nitrite and nitrate by denitrifying bacteria, such as Nitrosospira, denitrification or reduction of nitrate ultimately to molecular nitrogen by denitrifying bacteria, such as Pseudomonas, dissimilatory nitrate reduction from nitrate to ammonia by many bacteria including Enterobacteria, and annamox or anaerobic ammonium oxidation for conversion of nitrite and ammonium ion directly to molecular nitrogen by certain Planctomycetota. In the nitrogen cycle, eukaryotes are involved only in the energy-consuming assimilatory nitrate reduction. More details of organism groups responsible for each transformation step can be viewed from Taxonomy mapping.

Reactions
  Nitrogen => Ammonia. 16 ATP + Nitrogen + 8 Reduced ferredoxin + 8 H+ + 16 H2O <=> 16 Orthophosphate + 16 ADP + 8 Oxidized ferredoxin + 2 Ammonia + Hydrogen (R05185, EC 1.18.6.1). Catalysed by nitrogenase molybdenum-iron protein alpha chain: Thein_1053; nitrogenase iron protein NifH: Thein_1049; nitrogenase molybdenum-iron protein beta chain: Thein_1054.
  Hydroxylamine => Nitrite. Hydroxylamine + H2O + 4 Ferricytochrome c <=> Nitrite + 4 Ferrocytochrome c + 5 H+ (R10164, EC 1.7.2.6). Catalysed by hydroxylamine dehydrogenase: Thein_0424, Thein_2217.
  Nitrate => Nitrite. Nitrite + Acceptor + H2O <=> Nitrate + Reduced acceptor (R00798, EC 1.7.99.-). Catalysed by nitrate reductase (cytochrome): Thein_2224.
  Nitrate => Nitrite. 2 Ferrocytochrome + Nitrate <=> 2 Ferricytochrome + Nitrite + H2O (R03071, EC 1.9.6.1). Catalysed by nitrate reductase (cytochrome): Thein_2224.

Modules complete in this genome
  Nitrogen fixation, nitrogen => ammonia (M00175)
